Alternate Carbon Metabolism in Komagataella pastoris
Subsystem of Pichia pastoris genome-scale metabolic model (pkocabas80/iPichia2), a genome-scale metabolic model of Komagataella pastoris. It holds 6 reactions and 1 gene.

- nad+ + l-sorbitol → h+ + NADH + l-sorbose in the cytosol. L-sorbitol dehydrogenase (L-sorbose-producing) (EC 1.1.1.14), no gene assigned.
- h+ + d-glucose + NADPH → NADP+ + d-sorbitol in the cytosol. D-sorbitol reductase (EC 1.1.1.21), no gene assigned.
- nad+ + d-sorbitol → h+ + NADH + d-fructose in the cytosol. D-sorbitol dehydrogenase (D-fructose producing) (EC 1.1.1.14), no gene assigned.
- H2O + (r)-s-lactoylglutathione → h+ + reduced glutathione + d-lactate in the mitochondria. hydroxyacylglutathione hydrolase, mitochondrial (EC 3.1.2.6), encoded by PAS_chr3_0783.
- nad+ + bdoh ⇌ h+ + NADH + (r)-acetoin in the cytosol. (R,R)-butanediol dehydrogenase (EC 1.1.1.4), no gene assigned.
- 2 acetaldehyde → (r)-acetoin in the cytosol. Acetaldehyde condensation, no gene assigned.